# Fatty acid metabolism - Aeromonas simiae
KEGG pathway asim01212
Organism: Aeromonas simiae (Prokaryotes > Bacteria > other Gammaproteobacteria > Aeromonas)
Derived from the reference map by orthology, which does not show that the pathway is active here.
Class: Pathway map

[Fatty acid biosynthesis, elongation (module M00083, complete in this genome)]
1) Acetyl-[acyl-carrier protein] + Malonyl-[acyl-carrier protein] => Acetoacetyl-[acp]. Acetyl-[acyl-carrier protein] + Malonyl-[acyl-carrier protein] <=> Acetoacetyl-[acp] + CO2 + Acyl-carrier protein (R04355, EC 2.3.1.179, 2.3.1.41). Catalysed by 3-oxoacyl-[acyl-carrier-protein] synthase I: fabB (FE240_08470); 3-oxoacyl-[acyl-carrier-protein] synthase II: fabF (FE240_08170), fabF (FE240_16595).
2) Acetoacetyl-[acp] => (3R)-3-Hydroxybutanoyl-[acyl-carrier protein]. (3R)-3-Hydroxybutanoyl-[acyl-carrier protein] + NADP+ <=> Acetoacetyl-[acp] + NADPH + H+ (R04533, EC 1.1.1.100). Catalysed by 3-oxoacyl-[acyl-carrier protein] reductase: FE240_06875, fabG (FE240_08160).
3) (3R)-3-Hydroxybutanoyl-[acyl-carrier protein] => But-2-enoyl-[acyl-carrier protein]. (3R)-3-Hydroxybutanoyl-[acyl-carrier protein] <=> But-2-enoyl-[acyl-carrier protein] + H2O (R04428, EC 4.2.1.59). Catalysed by 3-hydroxyacyl-[acyl-carrier protein] dehydratase / trans-2-decenoyl-[acyl-carrier protein] isomerase: fabA (FE240_08335); 3-hydroxyacyl-[acyl-carrier-protein] dehydratase: fabZ (FE240_11670).
4) But-2-enoyl-[acyl-carrier protein] => Butyryl-[acp]. Butyryl-[acp] + NAD+ <=> But-2-enoyl-[acyl-carrier protein] + NADH + H+ (R04429, EC 1.3.1.9). Catalysed by enoyl-[acyl-carrier protein] reductase / trans-2-enoyl-CoA reductase (NAD+): FE240_00280, FE240_09465.
5) Butyryl-[acp] + Malonyl-[acyl-carrier protein] => 3-Oxohexanoyl-[acp]. Butyryl-[acp] + Malonyl-[acyl-carrier protein] <=> 3-Oxohexanoyl-[acp] + CO2 + Acyl-carrier protein (R04952, EC 2.3.1.179, 2.3.1.41). Catalysed by 3-oxoacyl-[acyl-carrier-protein] synthase I: fabB; 3-oxoacyl-[acyl-carrier-protein] synthase II: fabF.
6) 3-Oxohexanoyl-[acp] => (3R)-3-Hydroxyhexanoyl-[acyl-carrier protein]. (3R)-3-Hydroxyhexanoyl-[acyl-carrier protein] + NADP+ <=> 3-Oxohexanoyl-[acp] + NADPH + H+ (R04953, EC 1.1.1.100). Catalysed by 3-oxoacyl-[acyl-carrier protein] reductase: FE240_06875, fabG.
7) (3R)-3-Hydroxyhexanoyl-[acyl-carrier protein] => trans-Hex-2-enoyl-[acp]. (3R)-3-Hydroxyhexanoyl-[acyl-carrier protein] <=> trans-Hex-2-enoyl-[acp] + H2O (R04954, EC 4.2.1.59). Catalysed by 3-hydroxyacyl-[acyl-carrier protein] dehydratase / trans-2-decenoyl-[acyl-carrier protein] isomerase: fabA; 3-hydroxyacyl-[acyl-carrier-protein] dehydratase: fabZ.
8) trans-Hex-2-enoyl-[acp] => Hexanoyl-[acp]. Hexanoyl-[acp] + NAD+ <=> trans-Hex-2-enoyl-[acp] + NADH + H+ (R04955, EC 1.3.1.9). Catalysed by enoyl-[acyl-carrier protein] reductase / trans-2-enoyl-CoA reductase (NAD+): FE240_00280, FE240_09465.
9) Hexanoyl-[acp] + Malonyl-[acyl-carrier protein] => 3-Oxooctanoyl-[acp]. Hexanoyl-[acp] + Malonyl-[acyl-carrier protein] <=> 3-Oxooctanoyl-[acp] + CO2 + Acyl-carrier protein (R04957, EC 2.3.1.179, 2.3.1.41). Catalysed by 3-oxoacyl-[acyl-carrier-protein] synthase I: fabB; 3-oxoacyl-[acyl-carrier-protein] synthase II: fabF.
10) 3-Oxooctanoyl-[acp] => (3R)-3-Hydroxyoctanoyl-[acyl-carrier protein]. (3R)-3-Hydroxyoctanoyl-[acyl-carrier protein] + NADP+ <=> 3-Oxooctanoyl-[acp] + NADPH + H+ (R04536, EC 1.1.1.100). Catalysed by 3-oxoacyl-[acyl-carrier protein] reductase: FE240_06875, fabG.
11) (3R)-3-Hydroxyoctanoyl-[acyl-carrier protein] => trans-Oct-2-enoyl-[acp]. (3R)-3-Hydroxyoctanoyl-[acyl-carrier protein] <=> trans-Oct-2-enoyl-[acp] + H2O (R04537, EC 4.2.1.59). Catalysed by 3-hydroxyacyl-[acyl-carrier protein] dehydratase / trans-2-decenoyl-[acyl-carrier protein] isomerase: fabA; 3-hydroxyacyl-[acyl-carrier-protein] dehydratase: fabZ.
12) trans-Oct-2-enoyl-[acp] => Octanoyl-[acp]. Octanoyl-[acp] + NAD+ <=> trans-Oct-2-enoyl-[acp] + NADH + H+ (R04958, EC 1.3.1.9). Catalysed by enoyl-[acyl-carrier protein] reductase / trans-2-enoyl-CoA reductase (NAD+): FE240_00280, FE240_09465.
13) Octanoyl-[acp] + Malonyl-[acyl-carrier protein] => 3-Oxodecanoyl-[acp]. Octanoyl-[acp] + Malonyl-[acyl-carrier protein] <=> 3-Oxodecanoyl-[acp] + CO2 + Acyl-carrier protein (R04960, EC 2.3.1.179, 2.3.1.41). Catalysed by 3-oxoacyl-[acyl-carrier-protein] synthase I: fabB; 3-oxoacyl-[acyl-carrier-protein] synthase II: fabF.
14) 3-Oxodecanoyl-[acp] => (3R)-3-Hydroxydecanoyl-[acyl-carrier protein]. (3R)-3-Hydroxydecanoyl-[acyl-carrier protein] + NADP+ <=> 3-Oxodecanoyl-[acp] + NADPH (R04534, EC 1.1.1.100). Catalysed by 3-oxoacyl-[acyl-carrier protein] reductase: FE240_06875, fabG.
15) (3R)-3-Hydroxydecanoyl-[acyl-carrier protein] => trans-Dec-2-enoyl-[acp]. (3R)-3-Hydroxydecanoyl-[acyl-carrier protein] <=> trans-Dec-2-enoyl-[acp] + H2O (R04535, EC 4.2.1.59). Catalysed by 3-hydroxyacyl-[acyl-carrier protein] dehydratase / trans-2-decenoyl-[acyl-carrier protein] isomerase: fabA; 3-hydroxyacyl-[acyl-carrier-protein] dehydratase: fabZ.
16) trans-Dec-2-enoyl-[acp] => Decanoyl-[acp]. Decanoyl-[acp] + NAD+ <=> trans-Dec-2-enoyl-[acp] + NADH + H+ (R04961, EC 1.3.1.9). Catalysed by enoyl-[acyl-carrier protein] reductase / trans-2-enoyl-CoA reductase (NAD+): FE240_00280, FE240_09465.
17) Decanoyl-[acp] + Malonyl-[acyl-carrier protein] => 3-Oxododecanoyl-[acp]. Decanoyl-[acp] + Malonyl-[acyl-carrier protein] <=> 3-Oxododecanoyl-[acp] + CO2 + Acyl-carrier protein (R04963, EC 2.3.1.179, 2.3.1.41). Catalysed by 3-oxoacyl-[acyl-carrier-protein] synthase I: fabB; 3-oxoacyl-[acyl-carrier-protein] synthase II: fabF.
18) 3-Oxododecanoyl-[acp] => (3R)-3-Hydroxydodecanoyl-[acyl-carrier protein]. (3R)-3-Hydroxydodecanoyl-[acyl-carrier protein] + NADP+ <=> 3-Oxododecanoyl-[acp] + NADPH + H+ (R04964, EC 1.1.1.100). Catalysed by 3-oxoacyl-[acyl-carrier protein] reductase: FE240_06875, fabG.
19) (3R)-3-Hydroxydodecanoyl-[acyl-carrier protein] => trans-Dodec-2-enoyl-[acp]. (3R)-3-Hydroxydodecanoyl-[acyl-carrier protein] <=> trans-Dodec-2-enoyl-[acp] + H2O (R04965, EC 4.2.1.59). Catalysed by 3-hydroxyacyl-[acyl-carrier protein] dehydratase / trans-2-decenoyl-[acyl-carrier protein] isomerase: fabA; 3-hydroxyacyl-[acyl-carrier-protein] dehydratase: fabZ.
20) trans-Dodec-2-enoyl-[acp] => Dodecanoyl-[acyl-carrier protein]. Dodecanoyl-[acyl-carrier protein] + NAD+ <=> trans-Dodec-2-enoyl-[acp] + NADH + H+ (R04724, EC 1.3.1.9). Catalysed by enoyl-[acyl-carrier protein] reductase / trans-2-enoyl-CoA reductase (NAD+): FE240_00280, FE240_09465.
21) Dodecanoyl-[acyl-carrier protein] + Malonyl-[acyl-carrier protein] => 3-Oxotetradecanoyl-[acp]. Dodecanoyl-[acyl-carrier protein] + Malonyl-[acyl-carrier protein] <=> 3-Oxotetradecanoyl-[acp] + CO2 + Acyl-carrier protein (R04726, EC 2.3.1.179, 2.3.1.41). Catalysed by 3-oxoacyl-[acyl-carrier-protein] synthase I: fabB; 3-oxoacyl-[acyl-carrier-protein] synthase II: fabF.
22) 3-Oxotetradecanoyl-[acp] => (3R)-3-Hydroxytetradecanoyl-[acyl-carrier protein]. (3R)-3-Hydroxytetradecanoyl-[acyl-carrier protein] + NADP+ <=> 3-Oxotetradecanoyl-[acp] + NADPH + H+ (R04566, EC 1.1.1.100). Catalysed by 3-oxoacyl-[acyl-carrier protein] reductase: FE240_06875, fabG.
23) (3R)-3-Hydroxytetradecanoyl-[acyl-carrier protein] => trans-Tetradec-2-enoyl-[acp]. (3R)-3-Hydroxytetradecanoyl-[acyl-carrier protein] <=> trans-Tetradec-2-enoyl-[acp] + H2O (R04568, EC 4.2.1.59). Catalysed by 3-hydroxyacyl-[acyl-carrier protein] dehydratase / trans-2-decenoyl-[acyl-carrier protein] isomerase: fabA; 3-hydroxyacyl-[acyl-carrier-protein] dehydratase: fabZ.
24) trans-Tetradec-2-enoyl-[acp] => Tetradecanoyl-[acp]. Tetradecanoyl-[acp] + NAD+ <=> trans-Tetradec-2-enoyl-[acp] + NADH + H+ (R04966, EC 1.3.1.9). Catalysed by enoyl-[acyl-carrier protein] reductase / trans-2-enoyl-CoA reductase (NAD+): FE240_00280, FE240_09465.
25) Tetradecanoyl-[acp] + Malonyl-[acyl-carrier protein] => 3-Oxohexadecanoyl-[acp]. Tetradecanoyl-[acp] + Malonyl-[acyl-carrier protein] <=> 3-Oxohexadecanoyl-[acp] + CO2 + Acyl-carrier protein (R04968, EC 2.3.1.179, 2.3.1.41). Catalysed by 3-oxoacyl-[acyl-carrier-protein] synthase I: fabB; 3-oxoacyl-[acyl-carrier-protein] synthase II: fabF.
26) 3-Oxohexadecanoyl-[acp] => (3R)-3-Hydroxypalmitoyl-[acyl-carrier protein]. (3R)-3-Hydroxypalmitoyl-[acyl-carrier protein] + NADP+ <=> 3-Oxohexadecanoyl-[acp] + NADPH + H+ (R04543, EC 1.1.1.100). Catalysed by 3-oxoacyl-[acyl-carrier protein] reductase: FE240_06875, fabG.
27) (3R)-3-Hydroxypalmitoyl-[acyl-carrier protein] => trans-Hexadec-2-enoyl-[acp]. (3R)-3-Hydroxypalmitoyl-[acyl-carrier protein] <=> trans-Hexadec-2-enoyl-[acp] + H2O (R04544, EC 4.2.1.59). Catalysed by 3-hydroxyacyl-[acyl-carrier protein] dehydratase / trans-2-decenoyl-[acyl-carrier protein] isomerase: fabA; 3-hydroxyacyl-[acyl-carrier-protein] dehydratase: fabZ.
28) trans-Hexadec-2-enoyl-[acp] => Hexadecanoyl-[acp]. Hexadecanoyl-[acp] + NAD+ <=> trans-Hexadec-2-enoyl-[acp] + NADH + H+ (R04969, EC 1.3.1.9). Catalysed by enoyl-[acyl-carrier protein] reductase / trans-2-enoyl-CoA reductase (NAD+): FE240_00280, FE240_09465.

[beta-Oxidation (module M00087, complete in this genome)]
1) Palmitoyl-CoA => trans-Hexadec-2-enoyl-CoA. Palmitoyl-CoA + FAD <=> trans-Hexadec-2-enoyl-CoA + FADH2 (R01279, EC 1.3.99.-). Catalysed by acyl-CoA dehydrogenase: FE240_06315, FE240_10205.
2) trans-Hexadec-2-enoyl-CoA <=> (S)-3-Hydroxyhexadecanoyl-CoA. (S)-3-Hydroxyhexadecanoyl-CoA <=> trans-Hexadec-2-enoyl-CoA + H2O (R04738, EC 4.2.1.17). Catalysed by 3-hydroxyacyl-CoA dehydrogenase / enoyl-CoA hydratase / 3-hydroxybutyryl-CoA epimerase: fadJ (FE240_07250); 3-hydroxyacyl-CoA dehydrogenase / enoyl-CoA hydratase / 3-hydroxybutyryl-CoA epimerase / enoyl-CoA isomerase: fadB (FE240_18435).
3) (S)-3-Hydroxyhexadecanoyl-CoA <=> 3-Oxopalmitoyl-CoA. (S)-3-Hydroxyhexadecanoyl-CoA + NAD+ <=> 3-Oxopalmitoyl-CoA + NADH + H+ (R04737, EC 1.1.1.35). Catalysed by 3-hydroxyacyl-CoA dehydrogenase / enoyl-CoA hydratase / 3-hydroxybutyryl-CoA epimerase: fadJ; 3-hydroxyacyl-CoA dehydrogenase / enoyl-CoA hydratase / 3-hydroxybutyryl-CoA epimerase / enoyl-CoA isomerase: fadB.
4) 3-Oxopalmitoyl-CoA <=> Tetradecanoyl-CoA + Acetyl-CoA. Tetradecanoyl-CoA + Acetyl-CoA <=> CoA + 3-Oxopalmitoyl-CoA (R03991, EC 2.3.1.16). Catalysed by acetyl-CoA acyltransferase: fadI (FE240_07245), fadA (FE240_18430).
5) Tetradecanoyl-CoA => trans-Tetradec-2-enoyl-CoA. Tetradecanoyl-CoA + FAD <=> trans-Tetradec-2-enoyl-CoA + FADH2 (R03990, EC 1.3.99.-). Catalysed by acyl-CoA dehydrogenase: FE240_06315, FE240_10205.
6) trans-Tetradec-2-enoyl-CoA <=> (S)-3-Hydroxytetradecanoyl-CoA. (S)-3-Hydroxytetradecanoyl-CoA <=> trans-Tetradec-2-enoyl-CoA + H2O (R04740, EC 4.2.1.17). Catalysed by 3-hydroxyacyl-CoA dehydrogenase / enoyl-CoA hydratase / 3-hydroxybutyryl-CoA epimerase: fadJ; 3-hydroxyacyl-CoA dehydrogenase / enoyl-CoA hydratase / 3-hydroxybutyryl-CoA epimerase / enoyl-CoA isomerase: fadB.
7) (S)-3-Hydroxytetradecanoyl-CoA <=> 3-Oxotetradecanoyl-CoA. (S)-3-Hydroxytetradecanoyl-CoA + NAD+ <=> 3-Oxotetradecanoyl-CoA + NADH (R04739, EC 1.1.1.35). Catalysed by 3-hydroxyacyl-CoA dehydrogenase / enoyl-CoA hydratase / 3-hydroxybutyryl-CoA epimerase: fadJ; 3-hydroxyacyl-CoA dehydrogenase / enoyl-CoA hydratase / 3-hydroxybutyryl-CoA epimerase / enoyl-CoA isomerase: fadB.
8) 3-Oxotetradecanoyl-CoA <=> Lauroyl-CoA + Acetyl-CoA. Lauroyl-CoA + Acetyl-CoA <=> CoA + 3-Oxotetradecanoyl-CoA (R03858, EC 2.3.1.16). Catalysed by acetyl-CoA acyltransferase: fadI, fadA.
9) Lauroyl-CoA => 2-trans-Dodecenoyl-CoA. Lauroyl-CoA + FAD <=> 2-trans-Dodecenoyl-CoA + FADH2 (R03857, EC 1.3.99.-). Catalysed by acyl-CoA dehydrogenase: FE240_06315, FE240_10205.
10) 2-trans-Dodecenoyl-CoA <=> (S)-3-Hydroxydodecanoyl-CoA. (S)-3-Hydroxydodecanoyl-CoA <=> 2-trans-Dodecenoyl-CoA + H2O (R04170, EC 4.2.1.17). Catalysed by 3-hydroxyacyl-CoA dehydrogenase / enoyl-CoA hydratase / 3-hydroxybutyryl-CoA epimerase: fadJ; 3-hydroxyacyl-CoA dehydrogenase / enoyl-CoA hydratase / 3-hydroxybutyryl-CoA epimerase / enoyl-CoA isomerase: fadB.
11) (S)-3-Hydroxydodecanoyl-CoA <=> 3-Oxododecanoyl-CoA. (S)-3-Hydroxydodecanoyl-CoA + NAD+ <=> 3-Oxododecanoyl-CoA + NADH + H+ (R04741, EC 1.1.1.35). Catalysed by 3-hydroxyacyl-CoA dehydrogenase / enoyl-CoA hydratase / 3-hydroxybutyryl-CoA epimerase: fadJ; 3-hydroxyacyl-CoA dehydrogenase / enoyl-CoA hydratase / 3-hydroxybutyryl-CoA epimerase / enoyl-CoA isomerase: fadB.
12) 3-Oxododecanoyl-CoA <=> Decanoyl-CoA + Acetyl-CoA. Decanoyl-CoA + Acetyl-CoA <=> CoA + 3-Oxododecanoyl-CoA (R04742, EC 2.3.1.16). Catalysed by acetyl-CoA acyltransferase: fadI, fadA.
13) Decanoyl-CoA => trans-Dec-2-enoyl-CoA. Decanoyl-CoA + FAD <=> trans-Dec-2-enoyl-CoA + FADH2 (R04754, EC 1.3.99.-). Catalysed by acyl-CoA dehydrogenase: FE240_06315, FE240_10205.
14) trans-Dec-2-enoyl-CoA <=> (S)-Hydroxydecanoyl-CoA. (S)-Hydroxydecanoyl-CoA <=> trans-Dec-2-enoyl-CoA + H2O (R04744, EC 4.2.1.17). Catalysed by 3-hydroxyacyl-CoA dehydrogenase / enoyl-CoA hydratase / 3-hydroxybutyryl-CoA epimerase: fadJ; 3-hydroxyacyl-CoA dehydrogenase / enoyl-CoA hydratase / 3-hydroxybutyryl-CoA epimerase / enoyl-CoA isomerase: fadB.
15) (S)-Hydroxydecanoyl-CoA <=> 3-Oxodecanoyl-CoA. Reaction R04743. No gene is listed for this step.
16) 3-Oxodecanoyl-CoA <=> Octanoyl-CoA + Acetyl-CoA. Octanoyl-CoA + Acetyl-CoA <=> CoA + 3-Oxodecanoyl-CoA (R03778, EC 2.3.1.16). Catalysed by acetyl-CoA acyltransferase: fadI, fadA.
17) Octanoyl-CoA => trans-Oct-2-enoyl-CoA. Octanoyl-CoA + FAD <=> trans-Oct-2-enoyl-CoA + FADH2 (R03777, EC 1.3.99.-). Catalysed by acyl-CoA dehydrogenase: FE240_06315, FE240_10205.
18) trans-Oct-2-enoyl-CoA <=> (S)-3-Hydroxyoctanoyl-CoA. (S)-3-Hydroxyoctanoyl-CoA <=> trans-Oct-2-enoyl-CoA + H2O (R04746, EC 4.2.1.17). Catalysed by 3-hydroxyacyl-CoA dehydrogenase / enoyl-CoA hydratase / 3-hydroxybutyryl-CoA epimerase: fadJ; 3-hydroxyacyl-CoA dehydrogenase / enoyl-CoA hydratase / 3-hydroxybutyryl-CoA epimerase / enoyl-CoA isomerase: fadB.
19) (S)-3-Hydroxyoctanoyl-CoA <=> 3-Oxooctanoyl-CoA. (S)-3-Hydroxyoctanoyl-CoA + NAD+ <=> 3-Oxooctanoyl-CoA + NADH + H+ (R04745, EC 1.1.1.35). Catalysed by 3-hydroxyacyl-CoA dehydrogenase / enoyl-CoA hydratase / 3-hydroxybutyryl-CoA epimerase: fadJ; 3-hydroxyacyl-CoA dehydrogenase / enoyl-CoA hydratase / 3-hydroxybutyryl-CoA epimerase / enoyl-CoA isomerase: fadB.
20) 3-Oxooctanoyl-CoA <=> Hexanoyl-CoA + Acetyl-CoA. Hexanoyl-CoA + Acetyl-CoA <=> CoA + 3-Oxooctanoyl-CoA (R04747, EC 2.3.1.16). Catalysed by acetyl-CoA acyltransferase: fadI, fadA.
21) Hexanoyl-CoA => trans-Hex-2-enoyl-CoA. Hexanoyl-CoA + FAD <=> trans-Hex-2-enoyl-CoA + FADH2 (R04751, EC 1.3.99.-). Catalysed by acyl-CoA dehydrogenase: FE240_06315, FE240_10205.
22) trans-Hex-2-enoyl-CoA <=> (S)-Hydroxyhexanoyl-CoA. (S)-Hydroxyhexanoyl-CoA <=> trans-Hex-2-enoyl-CoA + H2O (R04749, EC 4.2.1.17). Catalysed by 3-hydroxyacyl-CoA dehydrogenase / enoyl-CoA hydratase / 3-hydroxybutyryl-CoA epimerase: fadJ; 3-hydroxyacyl-CoA dehydrogenase / enoyl-CoA hydratase / 3-hydroxybutyryl-CoA epimerase / enoyl-CoA isomerase: fadB.
23) (S)-Hydroxyhexanoyl-CoA <=> 3-Oxohexanoyl-CoA. (S)-Hydroxyhexanoyl-CoA + NAD+ <=> 3-Oxohexanoyl-CoA + NADH + H+ (R04748, EC 1.1.1.35). Catalysed by 3-hydroxyacyl-CoA dehydrogenase / enoyl-CoA hydratase / 3-hydroxybutyryl-CoA epimerase: fadJ; 3-hydroxyacyl-CoA dehydrogenase / enoyl-CoA hydratase / 3-hydroxybutyryl-CoA epimerase / enoyl-CoA isomerase: fadB.
24) 3-Oxohexanoyl-CoA <=> Butanoyl-CoA + Acetyl-CoA. Acetyl-CoA + Butanoyl-CoA <=> CoA + 3-Oxohexanoyl-CoA (R01177, EC 2.3.1.16, 2.3.1.9). Catalysed by acetyl-CoA C-acetyltransferase: FE240_08445; acetyl-CoA acyltransferase: fadI, fadA.
25) Butanoyl-CoA <=> Crotonoyl-CoA. Butanoyl-CoA + FAD <=> FADH2 + Crotonoyl-CoA (R01175, EC 1.3.99.-). Catalysed by acyl-CoA dehydrogenase: FE240_06315, FE240_10205.
26) Crotonoyl-CoA <=> (S)-3-Hydroxybutanoyl-CoA. (S)-3-Hydroxybutanoyl-CoA <=> Crotonoyl-CoA + H2O (R03026, EC 4.2.1.17). Catalysed by 3-hydroxyacyl-CoA dehydrogenase / enoyl-CoA hydratase / 3-hydroxybutyryl-CoA epimerase: fadJ; 3-hydroxyacyl-CoA dehydrogenase / enoyl-CoA hydratase / 3-hydroxybutyryl-CoA epimerase / enoyl-CoA isomerase: fadB.
27) (S)-3-Hydroxybutanoyl-CoA <=> Acetoacetyl-CoA. (S)-3-Hydroxybutanoyl-CoA + NAD+ <=> Acetoacetyl-CoA + NADH + H+ (R01975, EC 1.1.1.35). Catalysed by 3-hydroxyacyl-CoA dehydrogenase / enoyl-CoA hydratase / 3-hydroxybutyryl-CoA epimerase: fadJ; 3-hydroxyacyl-CoA dehydrogenase / enoyl-CoA hydratase / 3-hydroxybutyryl-CoA epimerase / enoyl-CoA isomerase: fadB.
28) Acetoacetyl-CoA <=> Acetyl-CoA. 2 Acetyl-CoA <=> CoA + Acetoacetyl-CoA (R00238, EC 2.3.1.16, 2.3.1.9). Catalysed by acetyl-CoA C-acetyltransferase: FE240_08445; acetyl-CoA acyltransferase: fadI, fadA.

[Fatty acid biosynthesis, initiation (module M00082, complete in this genome)]
1) Acetyl-CoA => Malonyl-CoA. ATP + Acetyl-CoA + HCO3- <=> ADP + Orthophosphate + Malonyl-CoA (R00742, EC 6.4.1.2). Catalysed by acetyl-CoA carboxylase, biotin carboxylase subunit: accC (FE240_04740); acetyl-CoA carboxylase carboxyl transferase subunit alpha: accA (FE240_11645); acetyl-CoA carboxylase carboxyl transferase subunit beta: FE240_07770; acetyl-CoA carboxylase biotin carboxyl carrier protein: FE240_04745.
2) Malonyl-CoA => Malonyl-[acyl-carrier protein]. Malonyl-CoA + Acyl-carrier protein <=> CoA + Malonyl-[acyl-carrier protein] (R01626, EC 2.3.1.39). Catalysed by [acyl-carrier-protein] S-malonyltransferase: fabD (FE240_08155).
3) From the substrate of step 1: Acetyl-CoA => Acetyl-[acyl-carrier protein]. Reaction R01624. No gene is listed for this step.
4) Acetyl-[acyl-carrier protein] + Malonyl-[acyl-carrier protein] => Acetoacetyl-[acp]. Reaction R04355 (fabB, fabF), as in step 1 of module M00083.
* Alternative to steps 3-4: Acetyl-CoA + Malonyl-[acyl-carrier protein] => Acetoacetyl-[acp]. Acetyl-CoA + Malonyl-[acyl-carrier protein] <=> Acetoacetyl-[acp] + CoA + CO2 (R10707, EC 2.3.1.180). Catalysed by 3-oxoacyl-[acyl-carrier-protein] synthase III: FE240_08150, FE240_12060.

[Further reactions]
* Hexadecanoic acid => Palmitoyl-CoA. ATP + Hexadecanoic acid + CoA <=> AMP + Palmitoyl-CoA + Diphosphate (R01280, EC 6.2.1.3). Catalysed by long-chain-fatty-acid---CoA ligase: FE240_01955, FE240_09235, fadD (FE240_10460).
* Hexadecanoyl-[acp] => 3-Oxostearoyl-[acp]. Hexadecanoyl-[acp] + Malonyl-[acyl-carrier protein] <=> 3-Oxostearoyl-[acp] + Acyl-carrier protein + CO2 (R07762, EC 2.3.1.179, 2.3.1.41). Catalysed by 3-oxoacyl-[acyl-carrier-protein] synthase I: fabB; 3-oxoacyl-[acyl-carrier-protein] synthase II: fabF.
* 3-Oxostearoyl-[acp] => (3R)-3-Hydroxyoctadecanoyl-[acyl-carrier protein]. 3-Oxostearoyl-[acp] + NADPH + H+ <=> (3R)-3-Hydroxyoctadecanoyl-[acyl-carrier protein] + NADP+ (R07763, EC 1.1.1.100). Catalysed by 3-oxoacyl-[acyl-carrier protein] reductase: FE240_06875, fabG.
* (3R)-3-Hydroxyoctadecanoyl-[acyl-carrier protein] => (2E)-Octadecenoyl-[acp]. (3R)-3-Hydroxyoctadecanoyl-[acyl-carrier protein] <=> (2E)-Octadecenoyl-[acp] + H2O (R07764, EC 2.3.1.-, 4.2.1.-). Catalysed by 3-hydroxyacyl-[acyl-carrier-protein] dehydratase: fabZ.

[Modules complete in this genome]
* beta-Oxidation, acyl-CoA synthesis (M00086)
* Fatty acid biosynthesis, initiation (M00082)
* Fatty acid biosynthesis, elongation (M00083)
* beta-Oxidation (M00087)
